Lactobacillus coryniformis subsp. coryniformis KCTC 3167 = DSM 20001 (Tjmoutinho/Lactobacillus): Primary bile acid biosynthesis
Organism: Loigolactobacillus coryniformis subsp. coryniformis KCTC 3167 = DSM 20001
6 reactions and 4 genes.
The model file names no subsystems; reactions are grouped by the subsystem or pathway that their identifiers have in BiGG, VMH, KEGG or MetaCyc, so a group may be only a fragment of its pathway.

reaction | equation | compartment | EC | gene rule | PMID
rxn02796_c: chenodeoxycholoyltaurine amidohydrolase | H2O + Taurochenodeoxycholate <=> Taurine + Chenodiol | cytosol | 3.5.1.24, 3.5.1.74 | 913848_._7_._peg_._1061 or 913848_._7_._peg_._1474 | -
rxn02015_c: Taurocholate amidohydrolase | H2O + Taurocholate <=> Taurine + Cholate | cytosol | 3.5.1.24 | 913848_._7_._peg_._1061 or 913848_._7_._peg_._1474 | -
rxn04068_c: Glycocholate amidohydrolase | H2O + Glycocholate <=> Glycine + Cholate | cytosol | 3.5.1.24 | 913848_._7_._peg_._1061 or 913848_._7_._peg_._1474 | -
rxn02795_c: Glycochenodeoxycholate amidohydrolase | H2O + Glycochenodeoxycholate <=> Glycine + Chenodiol | cytosol | 3.5.1.24 | 913848_._7_._peg_._1061 or 913848_._7_._peg_._1474 | -
rxn02639_c: 3alpha,7alpha,12alpha-trihydroxy-5beta-cholanoyl-CoA:propanoyl-CoA C-acyltransferase | Propionyl-CoA + Choloyl-CoA <=> CoA + 3alpha,7alpha,12alpha-Trihydroxy-5beta-24-oxocholestanoyl-CoA | cytosol | 2.3.1.176 | 913848_._7_._peg_._1618 or 913848_._7_._peg_._2494 | -
rxn14138_c: Propanoyl-CoA:acetyl-CoA C-acyltransferase | Propionyl-CoA + Chenodeoxycholoyl-CoA <=> CoA + 3alpha,7alpha-Dihydroxy-5beta-24-oxocholestanoyl-CoA | cytosol | 2.3.1.176 | 913848_._7_._peg_._1618 or 913848_._7_._peg_._2494 | -

Genes: 913848_._7_._peg_._1061, 913848_._7_._peg_._1474, 913848_._7_._peg_._1618, 913848_._7_._peg_._2494